AGORA2 Acinetobacter baumannii Naval 2: Thiamine metabolism
Organism: Acinetobacter baumannii Naval 2
13 reactions and 14 genes.

1. 4-amino-5-hydroxymethyl-2-methylpyrimidine synthetase
   5-amino-1-(5-phospho-D-ribosyl)imidazole + H2O → 4-Amino-5-hydroxymethyl-2-methylpyrimidine + glycolaldehyde + 0.5 O2 + phosphate  (cytosol)
   Genes: ACINNAV2_RS22425

2. hydroxymethylpyrimidine kinase (ATP), EC 2.7.1.49
   4-Amino-5-hydroxymethyl-2-methylpyrimidine + ATP → 4-Amino-2-methyl-5-phosphomethylpyrimidine + ADP + H+  (cytosol)
   Genes: ACINNAV2_RS16850

3. phosphomethylpyrimidine kinase, EC 2.7.4.7
   4-Amino-2-methyl-5-phosphomethylpyrimidine + ATP → 2-Methyl-4-amino-5-hydroxymethylpyrimidine diphosphate + ADP  (cytosol)
   Genes: 903922.3.2397_18.peg

4. thiamine-phosphate diphosphorylase, EC 2.5.1.3
   2-Methyl-4-amino-5-hydroxymethylpyrimidine diphosphate + 4-Methyl-5-(2-phosphoethyl)-thiazole + H+ → Diphosphate + Thiamin monophosphate  (cytosol)
   Genes: ACINNAV2_RS09125

5. thiamine-phosphate kinase, EC 2.7.4.16
   ATP + Thiamin monophosphate → ADP + Thiamine diphosphate  (cytosol)
   Genes: ACINNAV2_RS11655

6. Thiamine-phosphate diphosphorylase
   2-Methyl-4-amino-5-hydroxymethylpyrimidine diphosphate + 4-Methyl-5-[2-(phosphonooxy)ethyl]-1,3-thiazole-2-carboxylate + 2 H+ ⇌ CO2 + Diphosphate + Thiamin monophosphate  (cytosol)
   Genes: 903922.3.824_5.peg

7. 4-amino-2-methyl-5-phosphomethylpyrimidine synthetase
   5-amino-1-(5-phospho-D-ribosyl)imidazole + H2O + NAD+ → 4-Amino-2-methyl-5-phosphomethylpyrimidine + 2 Formate + 3 H+ + NADH  (cytosol)

8. 4-amino-2-methyl-5-phosphomethylpyrimidine synthetase
   5-amino-1-(5-phospho-D-ribosyl)imidazole + S-Adenosyl-L-methionine → 4-Amino-2-methyl-5-phosphomethylpyrimidine + carbon monoxide + 5-Deoxyadenosine + Formate + 2 H+ + L-methionine  (cytosol)
   Genes: 903922.3.3525_16.peg

9. Glycine oxidase, EC 1.4.3.19
   Glycine + O2 → Hydrogen peroxide + Iminoglycine  (cytosol)
   Genes: 903922.3.2003.peg

10. Thiazole synthase
   1-deoxy-D-xylulose 5-phosphate + Iminoglycine + Thiocarboxy-[ThiS protein] ⇌ 2-[(2R,5Z)-2-Carboxy-4-methylthiazol-5(2H)-ylidene]ethyl phosphate + 2 H2O + H+ + [ThiS protein]  (cytosol)
   Genes: 903922.3.3744.peg

11. Glycine oxidase, EC 1.4.3.19, 1.4.3.3
   Glycine + H2O + O2 → glyoxylate + Hydrogen peroxide + Ammonium  (cytosol)
   Genes: ACINNAV2_RS14885

12. hydroxyethylthiazole kinase, EC 2.7.1.50
   4-Methyl-5-(2-hydroxyethyl)-thiazole + ATP → 4-Methyl-5-(2-phosphoethyl)-thiazole + ADP + H+  (cytosol)
   Genes: ACINNAV2_RS21145

13. thiazole phosphate synthesis
   ATP + L-cysteine + 1-deoxy-D-xylulose 5-phosphate + L-tyrosine → 4-Hydroxy-benzyl alcohol + 4-Methyl-5-(2-phosphoethyl)-thiazole + L-alanine + AMP + CO2 + H2O + H+ + Diphosphate  (cytosol)
   Genes: unknown genes and ACINNAV2_RS10620 and unknown gene and ACINNAV2_RS23520 and ACINNAV2_RS23515

Genes: ACINNAV2_RS22425, 903922.3.3525_16.peg, 903922.3.3744.peg, 903922.3.2003.peg, ACINNAV2_RS14885, ACINNAV2_RS21145, ACINNAV2_RS16850, 903922.3.2397_18.peg, ACINNAV2_RS10620, ACINNAV2_RS23520, ACINNAV2_RS23515, ACINNAV2_RS11655, ACINNAV2_RS09125, 903922.3.824_5.peg